Folate biosynthesis in Haemophilus influenzae
Subsystem of 727.532 (emmamglass/ProbioticsAndWomensHealth), a genome-scale metabolic model of Haemophilus influenzae. It holds 17 reactions and 15 genes.
The model file names no subsystems; reactions are grouped by the subsystem or pathway that their identifiers have in BiGG, VMH, KEGG or MetaCyc, so a group may be only a fragment of its pathway.
The model names genes by KEGG entries, such as hip:CGSHiEE_06185. These are probably homologs, not this organism's own genes.

1. Aminodeoxychorismate Synthase, EC 2.6.1.85
   L-Glutamine + Chorismate <-> ADC + L-Glutamate  (cytosol)
   Genes: hip:CGSHiEE_06185 or haeg:NCTC8502_01298 or rha:RHA1_ro06665

2. 7,8-dihydrofolate synthetase, EC 6.3.2.12, 6.3.2.17
   Dihydropteroate + ATP + L-Glutamate -> Dihydrofolate + ADP + Phosphate + H+  (cytosol)
   Genes: hit:NTHI1903

3. Aminodeoxychorismate Lyase, EC 4.1.3.38
   ADC -> Pyruvate + H+ + ABEE  (cytosol)
   Genes: hiw:NTHI477_00567

4. (2-amino-4-hydroxy-7,8-dihydropteridin-6-yl)methyl-diphosphate:4-aminobenzoate 2-amino-4-hydroxydihydropteridine-6-methenyltransferase, EC 2.5.1.15
   ABEE + 2-Amino-4-hydroxy-6-hydroxymethyl-7-8-dihydropteridinediphosphate -> PPi + Dihydropteroate  (cytosol)
   Genes: hiw:NTHI477_00174

5. 2-Amino-4-hydroxy-6-hydroxymethyl-7,8-dihydropteridine:4-, EC 2.5.1.15
   6-hydroxymethyl dihydropterin + ABEE <-> H2O + Dihydropteroate  (cytosol)
   Genes: hiw:NTHI477_00174

6. 7-carboxy-7-carbaguanine:ammonia ligase (ADP-forming), EC 6.3.4.20
   2-amino-4-oxo-4,7-dihydro-3H-pyrrolo[2,3-d]pyrimidine-5-carboxylate + ATP + NH3 -> 7-Cyano-7-deazaguanine + H2O + ADP + Phosphate + H+  (cytosol)
   Genes: hit:NTHI1362

7. Gtp 8,9-Hydrolase, EC 3.5.4.16
   H2O + GTP -> Formamidopyrimidine nucleoside triphosphate + H+  (cytosol)
   Genes: ruk:A4V00_00365 or hih:NF38_07125

8. Formamidopyrimidine Nucleoside Triphosphate Amidohydrolase, EC 3.5.4.16
   H2O + Formamidopyrimidine nucleoside triphosphate <-> 2,5-Diaminopyrimidine nucleoside triphosphate + Formate + H+  (cytosol)
   Genes: ruk:A4V00_00365 or hih:NF38_07125

9. 2,5-Diaminopyrimidine Nucleoside Triphosphate Mutase, EC 3.5.4.16
   2,5-Diaminopyrimidine nucleoside triphosphate <-> 2,5-Diamino-6-(5'-triphosphoryl-3',4'-trihydroxy-2'-oxopentyl)- amino-4-oxopyrimidine  (cytosol)
   Genes: ruk:A4V00_00365 or hih:NF38_07125

10. 2-Amino-4-Hydroxy-6-(Erythro-1,2,3-Trihydroxypropyl) Dihydropteridine Triphosphate Hydrolase, EC 3.5.4.16
   2,5-Diamino-6-(5'-triphosphoryl-3',4'-trihydroxy-2'-oxopentyl)- amino-4-oxopyrimidine -> H2O + 7,8-Dihydroneopterin 3'-triphosphate  (cytosol)
   Genes: ruk:A4V00_00365 or hih:NF38_07125

11. 2-Amino-4-Hydroxy-6-(Erythro-1,2,3-Trihydroxypropyl) Dihydropteridine Triphosphate Phosphohydrolase (Alkaline Optimum), EC 3.1.3.1
   7,8-Dihydroneopterin 3'-triphosphate + 3 H2O -> Dihydroneopterin + 3 Phosphate + 2 H+  (cytosol)
   Genes: llm:llmg_1854

12. Dihydroneopterin Aldolase, EC 4.1.2.25
   Dihydroneopterin <-> Glycolaldehyde + 6-hydroxymethyl dihydropterin  (cytosol)
   Genes: hiq:CGSHiGG_04115

13. 2-amino-4-hydroxy-6-hydroxymethyldihydropteridine diphosphokinase, EC 2.7.6.3
   ATP + 6-hydroxymethyl dihydropterin <-> AMP + 2 H+ + 2-Amino-4-hydroxy-6-hydroxymethyl-7-8-dihydropteridinediphosphate  (cytosol)
   Genes: hit:NTHI0077

14. 2-Amino-4-Hydroxy-6-(Erythro-1,2,3-Trihydroxypropyl) Dihydropteridine Triphosphate Lyase, EC 4.2.3.12
   7,8-Dihydroneopterin 3'-triphosphate <-> Triphosphate + 6-Pyruvoyltetrahydropterin  (cytosol)
   Genes: hit:NTHI1361

15. 7,8-Dihydroneopterin 3'-Triphosphate Acetaldehyde-Lyase (6-Carboxy-5,6,7,8-Tetrahydropterin And Triphosphate-Forming), EC 4.1.2.50
   H2O + 7,8-Dihydroneopterin 3'-triphosphate <-> 2-amino-4-oxo-3,4,5,6,7,8-hexahydropteridine-6-carboxylate + H+ + Acetaldehyde + Triphosphate  (cytosol)
   Genes: hit:NTHI1361

16. Dihydroneopterin triphosphate pyrophosphatase, EC 3.6.1.-, 3.6.1.67
   H2O + 7,8-Dihydroneopterin 3'-triphosphate -> Dihydroneopterin phosphate + PPi + H+  (cytosol)
   Genes: hit:NTHI0434

17. Molybdenum Cofactor Biosynthesis Protein 1, EC 4.1.99.18
   H2O + GTP -> 8-amino-2,12,12-trihydroxy-4,4a,5a,6,9,10,11,11a,12,12a-decahydro-[1,3,2]dioxaphosphinino[4',5':5,6]pyrano[3,2-g]pteridine 2-oxide + PPi + H+  (cytosol)
   Genes: hiw:NTHI477_00460